A KEGG organism pathway
Organism: Klebsiella variicola 342 (Prokaryotes > Bacteria > Enterobacteria > Klebsiella)
Genes are placed on KEGG's reference pathway by orthology. The organism may not use every step.

[Interactions and regulation (reference wiring, genes placed by orthology)]
  Maltose activates malE.
  D-Ribose activates rbsB group (rbsB, KPK_2651 [rbsB], KPK_5181 [rbsB], KPK_3934 [rbsB]).
  D-Galactose activates mglB.
  Dipeptide activates dppA/KPK_2434 [dppA].

[Genes]
  malE (KPK_5253): maltose ABC transporter, periplasmic maltose-binding protein [K10108]
  KPK_2651: sugar-binding domain protein, LacI family [K10439]
  KPK_5181: putative ribose ABC transporter, periplasmic ribose-binding protein [K10439]
  rbsB (KPK_5525): ribose ABC transporter, periplasmic D-ribose-binding protein [K10439]
  KPK_3934: sugar ABC transporter, periplasmic sugar-binding protein [K10439]
  mglB (KPK_1578): galactose ABC transporter, periplasmic galactose-binding protein [K10540]
  dppA (KPK_0205): dipeptide ABC transporter, periplasmic dipeptide-binding protein [K12368]
  KPK_2434: periplasmic dipeptide transport protein [K12368]

The pathway described above: Bacterial chemotaxis - Klebsiella variicola 342
KEGG pathway kpe02030
Class: Cellular Processes > Cell motility
